bile acid 7beta-dehydroxylation in Roseicyclus elongatus
Subsystem of Roseibacterium-elongatum (paromita98/RECONSTRUCTION-OF-GENOME-SCALE-METABOLIC-MODEL), a genome-scale metabolic model of Roseicyclus elongatus. It holds 20 reactions and 1 gene.

1. Cholate:CoA ligase (AMP-forming) (rxn02014_c0), EC 6.2.1.7, 6.2.1.29
   ATP + CoA + Cholate => PPi + AMP + Choloyl-CoA  (cytosol)

2. BAIAEUBSP-RXN (rxn36658_c0), EC 1.1.1.395
   NAD + Choloyl-CoA <=> 2 H+ + NADH + 3-dehydrocholoyl-CoA  (cytosol)

3. Chenodeoxycholate:CoA ligase (AMP-forming) (rxn02794_c0), EC 6.2.1.7, 6.2.1.29
   ATP + CoA + Chenodiol => PPi + AMP + Chenodeoxycholoyl-CoA  (cytosol)

4. 3-hydroxy bile acid-CoA-ester 3-dehydrogenase (rxn46416_c0), EC 1.1.1.395
   NAD + Chenodeoxycholoyl-CoA <=> 2 H+ + NADH + 3-dehydrochenodeoxycholoyl-CoA  (cytosol)

5. 3alpha-Hydroxy-5beta-cholanate:NAD+ oxidoreductase (rxn02890_c0), EC 1.1.1.52
   NAD + Lithocholate <=> H+ + NADH + 3-Oxo-5beta-cholanate  (cytosol)

6. 3alpha,7alpha-Dihydroxy-5beta-cholestanate:CoA ligase (AMP-forming) (rxn03107_c0), EC 6.2.1.7, 6.2.1.29
   ATP + CoA + 3alpha,7alpha-Dihydroxy-5beta-cholestanate => PPi + AMP + 3alpha,7alpha-Dihydroxy-5beta-cholestanoyl-CoA  (cytosol)

7. 3alpha,7alpha,12alpha-Trihydroxy-5beta-cholestanate:CoA ligase (AMP-forming) (rxn03145_c0), EC 6.2.1.7, 6.2.1.29
   ATP + CoA + 3alpha,7alpha,12alpha-Trihydroxy-5beta-cholestanate => PPi + AMP + 3alpha,7alpha,12alpha-Trihydroxy-5beta-cholestanoyl-CoA  (cytosol)

8. deoxycholoyl-CoA hydrolase (rxn05048_c0), EC 2.8.3.25, 3.1.2.26
   H2O + Deoxycholoyl-CoA => 2 H+ + CoA + Deoxycholate  (cytosol)

9. 3alpha-hydroxycholanate dehydrogenase (NAD+) utilizing DCA (rxn45097_c0), EC 1.1.1.52
   NAD + Deoxycholate <=> H+ + NADH + (5beta,12alpha)-12-hydroxy-3-oxocholan-24-oate  (cytosol)

10. 3alpha,7alpha-dihydroxy-5beta-cholestanate:CoA ligase (AMP-forming) (rxn14212_c0), EC 6.2.1.7, 6.2.1.29
   3 H+ + ATP + CoA + 3alpha,7alpha-Dihydroxy-5beta-cholestanate => PPi + AMP + (25R)-3alpha,7alpha-Dihydroxy-5beta-cholestanoyl-CoA  (cytosol)

11. 3alpha,7alpha,12alpha-trihydroxy-5beta-cholestanoate:CoA ligase(AMP-forming) (rxn14296_c0), EC 6.2.1.7, 6.2.1.29
   ATP + CoA + 3alpha,7alpha,12alpha-Trihydroxy-5beta-cholestanate => PPi + AMP + (25R)-3alpha,7alpha,12alpha-Trihydroxy-5beta-cholestan-26-oyl-CoA  (cytosol)

12. 3alpha,7alpha,12alpha-Trihydroxy-5beta-cholestanate:CoA ligase (AMP-forming) (rxn15477_c0), EC 6.2.1.7, 6.2.1.29
   3 H+ + ATP + CoA + 3alpha,7alpha,12alpha-Trihydroxy-5beta-cholestanate => PPi + AMP + (25S)-3alpha,7alpha,12alpha-Trihydroxy-5beta-cholestan-26-oyl-CoA  (cytosol)

13. 3,7,12-trioxo-5beta-cholanate dehydrogenase (rxn21854_c0), EC 1.1.1.52
   NAD + Cholate <=> H+ + NADH + (5beta,7alpha,12alpha)-7,12-dihydroxy-3-oxocholan-24-oate  (cytosol)

14. 3-alpha hydroxysteroid dehydrogenase, NAD+ dependent (rxn90075_c0), EC 1.1.1.52
   NAD [cytosol] + Cholate [extracellular space] <=> H+ [cytosol] + NADH [cytosol] + (5beta,7alpha,12alpha)-7,12-dihydroxy-3-oxocholan-24-oate [extracellular space]

15. bile acid CoA-transferase (rxn90079_c0), EC 2.8.3.25, 3.1.2.26
   H+ + Cholate + 12alpha-hydroxy-3-oxochol-4,6-dien-24-oyl-CoA => Choloyl-CoA + 12alpha-Hydroxy-3-oxochola-4,6-dienoate  (cytosol)

16. 3-dehydro-bile acid Δ4,6-reductase (rxn41554_c0), EC 1.3.1.116
   H+ + NADH + 12alpha-Hydroxy-3-oxochola-4,6-dienoate => NAD + 12-alpha-hydroxy-3 oxochol-4-enoate  (cytosol)
   Genes: NZ_CP004372_1_1133713_1135260

17. rxn43871_c0, EC 1.3.1.114
   H+ + NADH + 12-alpha-hydroxy-3 oxochol-4-enoate => NAD + (5beta,12alpha)-12-hydroxy-3-oxocholan-24-oate  (cytosol)

18. bile acid CoA-transferase (rxn90080_c0), EC 2.8.3.25, 3.1.2.26
   H+ + Chenodiol + 3-oxo-delta4,6-7-deoxy-chenodeoxycholoyl-CoA => Chenodeoxycholoyl-CoA + 3-oxochol-4,6-dienoate-c0  (cytosol)

19. 3-dehydro-bile acid Δ4,6-reductase (rxn90081_c0), EC 1.3.1.116
   H+ + NADH + 3-oxochol-4,6-dienoate-c0 => NAD + 3-oxochol-4-en-24-oate-c0  (cytosol)
   Genes: NZ_CP004372_1_1133713_1135260

20. 3-dehydro-bile acid Δ4,6-reductase (rxn90082_c0), EC 1.3.1.114
   H+ + NADH + 3-oxochol-4-en-24-oate-c0 => NAD + 3-Oxo-5beta-cholanate  (cytosol)